sucrose degradation IV (sucrose phosphorylase) in Streptococcus anginosus C238
Subsystem of Generated by homology with MetaCyc database (JunGeng/Microbiota-D3), a genome-scale metabolic model of Streptococcus anginosus C238. It holds 3 reactions and 4 genes.

1. fructokinase;ATP:D-fructose 6-phosphotransferase;manno(fructo)kinase (FRUCTOKINASE-RXN), EC 2.7.1.4
   ATP + beta-D-fructofuranose -> ADP + beta-D-fructofuranose 6-phosphate + H+  (system)
   Genes: WP_020999796.1
   Rhea 16126; KEGG R00760

2. phosphohexose isomerase;phosphoglucose isomerase;glucose-6-phosphate isomerase;Glucose-6-phosphate isomerase;glucose 6-phosphate isomerase (PGLUCISOM-RXN), EC 5.3.1.9
   D-glucose-6-phosphate <-> beta-D-fructofuranose 6-phosphate  (system)
   Genes: WP_003036600.1
   Rhea 11819; KEGG R00771

3. phosphoglucomutase;alpha-phosphoglucomutase (PHOSPHOGLUCMUT-RXN), EC 5.4.2.2
   alpha-D-glucopyranose 1-phosphate <-> D-glucose-6-phosphate  (system)
   Genes: WP_003033584.1 or WP_003037946.1
   Rhea 23539; KEGG R00959